One subsystem of SRR9206269.asm1 (Gibbons-Lab/2021_microbiome_course_data), a genome-scale metabolic model of an organism or community that the file does not name: 16 reactions and 7 genes.
The model file names no subsystems; reactions are grouped by the subsystem or pathway that their identifiers have in BiGG, VMH, KEGG or MetaCyc, so a group may be only a fragment of its pathway.

1. Ampicilin  transport out via proton antiport TtgABC system  cytoplasmexternal
   Ampicillin [cytosol] + H+ [periplasm] -> Ampicillin [extracellular space] + H+ [cytosol]
   Genes: k141_22_64 or (k141_51_71 and k141_58_45 and k141_71_120)

2. Ampicilin  transport out via proton antiport TtgABC system  periplasmexternal
   Ampicillin [periplasm] + H+ [periplasm] -> Ampicillin [extracellular space] + H+ [cytosol]
   Genes: k141_22_64 or (k141_51_71 and k141_58_45 and k141_71_120)

3. Chloramphenicol extrusion
   Chloramphenicol [cytosol] + H+ [periplasm] -> Chloramphenicol [extracellular space] + H+ [cytosol]
   Genes: k141_22_64 or (k141_51_71 and k141_58_45 and k141_71_120)

4. Chloramphenicol extrusion via ABC system
   ATP [cytosol] + Chloramphenicol [cytosol] + H2O [cytosol] -> ADP [cytosol] + Chloramphenicol [extracellular space] + H+ [cytosol] + Phosphate [cytosol]
   Genes: k141_50_114

5. Formaldehyde extrusion pump
   Formaldehyde [cytosol] + H+ [periplasm] -> Formaldehyde [extracellular space] + H+ [cytosol]
   Genes: k141_51_71 and k141_58_47

6. Formaldehyde extrusion  pp
   Formaldehyde [cytosol] + H+ [periplasm] -> Formaldehyde [periplasm] + H+ [cytosol]
   Genes: k141_45_169

7. Indole transport out via proton antiport  cytosolexternal
   H+ [periplasm] + Indole [cytosol] -> H+ [cytosol] + Indole [extracellular space]
   Genes: k141_22_64 or (k141_51_71 and k141_58_45 and k141_71_120)

8. Indole transport out via proton antiport  periplasmexternal
   H+ [periplasm] + Indole [periplasm] -> H+ [cytosol] + Indole [extracellular space]
   Genes: k141_22_64 or (k141_51_71 and k141_58_45 and k141_71_120)

9. M xylene  transport out via proton antiport  cytosolexternal
   H+ [periplasm] + M-Xylene [cytosol] -> H+ [cytosol] + M-Xylene [extracellular space]
   Genes: k141_22_64 or (k141_51_71 and k141_58_45 and k141_71_120)

10. M xylene transport out via proton antiport  periplasmexternal
   H+ [periplasm] + M-Xylene [periplasm] -> H+ [cytosol] + M-Xylene [extracellular space]
   Genes: k141_22_64 or (k141_51_71 and k141_58_45 and k141_71_120)

11. Phenylethanol extrusiont via ABC system
   ATP [cytosol] + H2O [cytosol] + Phenylethyl alcohol [cytosol] -> ADP [cytosol] + H+ [cytosol] + Phenylethyl alcohol [extracellular space] + Phosphate [cytosol]
   Genes: k141_50_114

12. P xylene  transport out via proton antiport  cytosolexternal
   H+ [periplasm] + P-methyltoluene [cytosol] -> H+ [cytosol] + P-methyltoluene [extracellular space]
   Genes: k141_22_64 or (k141_51_71 and k141_58_45 and k141_71_120)

13. P xylene transport out via proton antiport  periplasmexternal
   H+ [periplasm] + P-methyltoluene [periplasm] -> H+ [cytosol] + P-methyltoluene [extracellular space]
   Genes: k141_22_64 or (k141_51_71 and k141_58_45 and k141_71_120)

14. Toluene  transport out via proton antiport  cytosolexternal
   H+ [periplasm] + Toluene [cytosol] -> H+ [cytosol] + Toluene [extracellular space]
   Genes: k141_22_64 or (k141_51_71 and k141_58_45 and k141_71_120)

15. Toluene transport out via proton antiport  periplasmexternal
   H+ [periplasm] + Toluene [periplasm] -> H+ [cytosol] + Toluene [extracellular space]
   Genes: k141_22_64 or (k141_51_71 and k141_58_45 and k141_71_120)

16. Tetracycline transport via TtgABC  system
   H+ [periplasm] + Tetracycline [cytosol] -> H+ [cytosol] + Tetracycline [extracellular space]
   Genes: k141_22_64 or (k141_51_71 and k141_58_45 and k141_71_120)

Genes: k141_22_64, k141_51_71, k141_58_45, k141_71_120, k141_50_114, k141_58_47, k141_45_169

Subsystem: Transport, solvent extrusion